Cardiolipin Biosynthesis CL(i-14:0/a-15:0/a-17:0/18:2(9Z,11Z)) (SMP0061211, PW062162)

Organism: Homo sapiens
Category: Disease

Summary
Cardiolipin (CL) is an important component of the inner mitochondrial membrane where it constitutes about 20% of the total lipid composition. It is essential for the optimal function of numerous enzymes that are involved in mitochondrial energy metabolism. (Wikipedia) Cardiolipin biosynthesis occurs mainly in the mitochondria, but there also exists an alternative synthesis route for CDP-diacylglycerol that takes place in the endoplasmic reticulum. This second route may supplement this pathway. All membrane-localized enzymes are coloured dark green in the image. First, dihydroxyacetone phosphate (or glycerone phosphate) from glycolysis is used by the cytosolic enzyme glycerol-3-phosphate dehydrogenase [NAD(+)] to synthesize sn-glycerol 3-phosphate. Second, the mitochondrial outer membrane enzyme glycerol-3-phosphate acyltransferase esterifies an acyl-group to the sn-1 position of sn-glycerol 3-phosphate to form 1-acyl-sn-glycerol 3-phosphate (lysophosphatidic acid or LPA). Third, the enzyme 1-acyl-sn-glycerol-3-phosphate acyltransferase converts LPA into phosphatidic acid (PA or 1,2-diacyl-sn-glycerol 3-phosphate) by esterifying an acyl-group to the sn-2 position of the glycerol backbone. PA is then transferred to the inner mitochondrial membrane to continue cardiolipin synthesis. Fourth, magnesium-dependent phosphatidate cytidylyltransferase catalyzes the conversion of PA into CDP-diacylglycerol. Fifth, CDP-diacylglycerol--glycerol-3-phosphate 3-phosphatidyltransferase synthesizes phosphatidylglycerophosphate (PGP). Sixth, phosphatidylglycerophosphatase and protein-tyrosine phosphatase dephosphorylates PGP to form phosphatidylglycerol (PG). Last, cardiolipin synthase catalyzes the synthesis of cardiolipin by transferring a phosphatidyl group from a second CDP-diacylglycerol to PG. It requires a divalent metal cation cofactor. Newly synthesized cardiolipins undergo remodeling, a process carried out by the enzyme tafazzin. A mutated tafazzin gene disrupts this post-synthetic remodeling and causes Barth syndrome (BTHS), an X-linked human disease (PMID: 16973164). BTHS patients seem to lack acyl specificity and consequently, many potential cardiolipin species can exist (PMID: 16226238).

Steps
1. NADH + Dihydroxyacetone phosphate + Hydrogen Ion => NAD + Glycerol 3-phosphate; enzyme: Glycerol-3-phosphate dehydrogenase [NAD(+)], cytoplasmic (GPD1)
2. Isotetradecanoyl-CoA + Glycerol 3-phosphate => Coenzyme A + LPA(i-14:0/0:0); enzyme: Glycerol-3-phosphate acyltransferase 1, mitochondrial (GPAM)
3. LPA(i-14:0/0:0) + Anteisopentadecanoyl-CoA => Coenzyme A + PA(i-14:0/a-15:0); enzyme: 1-acyl-sn-glycerol-3-phosphate acyltransferase epsilon (AGPAT5)
4. Cytidine triphosphate + PA(i-14:0/a-15:0) => CDP-DG(i-14:0/a-15:0) + Pyrophosphate; enzyme: Phosphatidate cytidylyltransferase 2 (CDS2); EC 2.7.7.41
5. CDP-DG(i-14:0/a-15:0) + Glycerol 3-phosphate => Cytidine monophosphate + PGP(i-14:0/a-15:0); enzyme: CDP-diacylglycerol--glycerol-3-phosphate 3-phosphatidyltransferase, mitochondrial (PGS1); EC 2.7.8.5
6. Water + PGP(i-14:0/a-15:0) => PG(i-14:0/a-15:0) + Phosphate; enzyme: Phosphatidylglycerophosphatase and protein-tyrosine phosphatase 1 (PTPMT1)
7. CDP-DG(a-17:0/18:2(9Z,11Z)) + PG(i-14:0/a-15:0) => Cytidine monophosphate + CL(i-14:0/a-15:0/a-17:0/18:2(9Z,11Z)); enzyme: Cardiolipin synthase (CRLS1)

Linked pathways
Glycolysis via Dihydroxyacetone phosphate

Proteins
Phosphatidate cytidylyltransferase 2 (CDS2, O95674); Cardiolipin synthase (CRLS1, Q9UJA2); CDP-diacylglycerol--glycerol-3-phosphate 3-phosphatidyltransferase, mitochondrial (PGS1, Q32NB8); Glycerol-3-phosphate acyltransferase 1, mitochondrial (GPAM, Q9HCL2); Glycerol-3-phosphate dehydrogenase [NAD(+)], cytoplasmic (GPD1, P21695); Phosphatidylglycerophosphatase and protein-tyrosine phosphatase 1 (PTPMT1, Q8WUK0); 1-acyl-sn-glycerol-3-phosphate acyltransferase epsilon (AGPAT5, Q9NUQ2)

Metabolites
Anteisopentadecanoyl-CoA; CDP-DG(a-17:0/18:2(9Z,11Z)); CDP-DG(i-14:0/a-15:0); CL(i-14:0/a-15:0/a-17:0/18:2(9Z,11Z)); Coenzyme A; Cytidine monophosphate; Cytidine triphosphate; Dihydroxyacetone phosphate; Glycerol 3-phosphate; Hydrogen Ion; Isotetradecanoyl-CoA; LPA(i-14:0/0:0); NAD; NADH; PA(i-14:0/a-15:0); PG(i-14:0/a-15:0); PGP(i-14:0/a-15:0); Phosphate; Pyrophosphate; Water

References
PMID 16678169, PMID 21173190, PMID 22409430, PMID 18238778, PMID 16460752, PMID 24549054, PMID 7772607, PMID 14702039, PMID 17974005